698951.3 (emmamglass/bacterialvaginosis_interactions): Tyrosine metabolism
Organism: Gardnerella vaginalis 75712
5 reactions and 5 genes.
The model file names no subsystems; reactions are grouped by the subsystem or pathway that their identifiers have in BiGG, VMH, KEGG or MetaCyc, so a group may be only a fragment of its pathway.
Gene identifiers with a prefix, such as gvg:HMPREF0421_20841, appear to be sequence matches in KEGG and can belong to other species.

1. 3,4-Dihydroxyphenylglycolaldehyde Reductase (rxn38318_c), EC 1.1.1.1
   3,4-Dihydroxymandelaldehyde + NADH + H+ <=> 3,4-Dihydroxyphenylethyleneglycol + NAD  (cytosol)
   Genes: gvg:HMPREF0421_20841 or gvh:HMPREF9231_0240

2. 3-(4-Hydroxyphenyl)pyruvate keto-enol-isomerase (rxn02397_c), EC 5.3.2.1
   p-hydroxyphenylpyruvate => 4-Hydroxy-enol-phenylpyruvate  (cytosol)
   Genes: nop:Nos7524_1812

3. 3,4-Dihydroxy-L-Phenylalanine:Oxygen 4,5-Oxidoreductase (Recyclizing) (rxn01494_c), EC 1.13.11.-, 1.13.11.29
   L-Dopa + O2 => 4-(L-Alanin-3-yl)-2-hydroxy-cis,cis-muconate 6-semialdehyde + H+  (cytosol)
   Genes: mtv:RVBD_0781

4. 5-Oxopent-3-ene-1,2,5-tricarboxylate carboxy-lyase (rxn03041_c), EC 4.1.1.68
   5-Carboxy-2-oxohept-3-enedioate + H+ => 2-Hydroxyhepta-2,4-dienedioate + CO2  (cytosol)
   Genes: aad:TC41_0457

5. rxn02885 (rxn02885_c), EC 5.3.2.M1, 5.3.3.-
   2-Oxohept-3-enedioate <=> 2-Hydroxyhepta-2,4-dienedioate  (cytosol)
   Genes: aad:TC41_0457

Genes: gvg:HMPREF0421_20841, gvh:HMPREF9231_0240, nop:Nos7524_1812, mtv:RVBD_0781, aad:TC41_0457